One subsystem of Arnold2014_fum2_Cntl_Loopless_tpt2 (HAHerrmann/FluxSamplingCol0Fum2), a genome-scale metabolic model of Arabidopsis thaliana: 4 reactions and 8 genes.

- Nicotinamide adenine dinucleotide + Malate <-> Nicotinamide adenine dinucleotide - reduced + Oxaloacetate + H+, proton in the mitochondrion. Mal dehydrogenase (EC 1.1.1.37), encoded by mMDH1 [AT1G53240] or MDH [AT3G47520] or mMDH2 [AT3G15020].
- H2O, water + Oxaloacetate + Acetyl-Coenzyme A -> Coenzyme A + Citrate + H+, proton in the mitochondrion. Cit synthase (EC 2.3.3.1), encoded by ATCS [AT2G44350] or CSY5 [AT3G60100]. Closed in the default model.
- Citrate -> H2O, water + cis-Aconitate in the mitochondrion. Aconitase dehydration (EC 4.2.1.3), encoded by ACO1 [AT4G35830] or ACO3 [AT2G05710] or ACO2 [AT4G26970]. Closed in the default model.
- H2O, water + cis-Aconitate -> Isocitrate in the mitochondrion. Aconitase hydration (EC 4.2.1.3), encoded by ACO1 [AT4G35830] or ACO3 [AT2G05710] or ACO2 [AT4G26970].

Genes: ATCS, CSY5, ACO1, ACO3, ACO2, mMDH1, MDH, mMDH2

Subsystem: tricarboxylic acid cycle, glyoxylate cycle